Thiamine metabolism in Solobacterium moorei DSM 22971
Subsystem of AGORA 1.03 Solobacterium moorei DSM 22971, a genome-scale metabolic model of Solobacterium moorei DSM 22971. It holds 3 reactions and 4 genes.

reaction | equation | compartment | EC | gene rule | PMID
thiazole phosphate synthesis | ATP + L-cysteine + 1-deoxy-D-xylulose 5-phosphate + L-tyrosine => 4-Hydroxy-benzyl alcohol + 4-Methyl-5-(2-phosphoethyl)-thiazole + L-alanine + AMP + CO2 + H2O + H+ + Diphosphate | cytosol | - | unknown genes and g.207281.CDS.1248 and g.207281.CDS.1412 and unknown genes | -
Thiamin Pyrophosphokinase (Ec 2.7.6.2) | ATP + Thiamin => AMP + H+ + Thiamine diphosphate | cytosol | 2.7.6.2 | g.207281.CDS.311 | -
thiaminase | H2O + Thiamin => 4-Amino-5-hydroxymethyl-2-methylpyrimidine + 4-Methyl-5-(2-hydroxyethyl)-thiazole + H+ | cytosol | 3.5.99.2 | g.207281.CDS.1589 | -